SRR9206178.asm1 (Gibbons-Lab/2021_microbiome_course_data): Alginate biosynthesis
Organism: an organism or community that the file does not name
4 reactions and 2 genes.
The model file names no subsystems; reactions are grouped by the subsystem or pathway that their identifiers have in BiGG, VMH, KEGG or MetaCyc, so a group may be only a fragment of its pathway.

reaction | equation | compartment | EC | gene rule | PMID
GDPMANNDH: GDP mannose 6 dehydrogenase | GDP-D-mannose + H2O + 2 Nicotinamide adenine dinucleotide → GDP D mannuronate + 3 H+ + 2 Nicotinamide adenine dinucleotide - reduced | cytosol | - | k141_30_47 | -
PALGSKT: Prealginate biosynthesis from KT2440 | 5 GDP D mannuronate [cytosol] + H2O [cytosol] → 5 GDP [cytosol] + 5 H+ [periplasm] + Prealginate KT2440 beta 1 4 linked copolymers of beta D mannuronic acid 5 units [periplasm] | several | - | - | -
ALGAC5: O Acetylation of Alginate  5 units   acetyl coa dependent | 5 Acetyl-CoA [cytosol] + Prealginate KT2440 beta 1 4 linked copolymers of beta D mannuronic acid 5 units [periplasm] → Alginate 5 units of D mannuronate completelly acetylated [periplasm] + 5 Coenzyme A [cytosol] | several | - | k141_57_133 | -
ALGSex6: Alginate secretion  AlgE dependent | Alginate 5 units of D mannuronate completelly acetylated [periplasm] → Alginate 5 units of D mannuronate completelly acetylated [extracellular space] | several | - | - | -